Transport in an organism or community that the file does not name
Subsystem of B_ovatus (behzadk/ParaGEM), a genome-scale metabolic model of an organism or community that the file does not name. It holds 79 reactions and 52 genes.
The model file names no subsystems; reactions are grouped by the subsystem or pathway that their identifiers have in BiGG, VMH, KEGG or MetaCyc, so a group may be only a fragment of its pathway.

reaction | equation | compartment | EC | gene rule | PMID
3AMPt6: 3  AMP transport inout via proton symport | 3'-AMP [extracellular space] + H+ [extracellular space] ⇌ H+ [cytosol] + 3'-AMP [cytosol] | several | - | - | -
3CMPt6: 3  CMP transport in via proton symport | 3'-cmp [extracellular space] + H+ [extracellular space] ⇌ H+ [cytosol] + 3'-cmp [cytosol] | several | - | - | -
3GMPt6: Guanosine 3  phsophate transport inout via proton symport | 3'-GMP [extracellular space] + H+ [extracellular space] ⇌ H+ [cytosol] + 3'-GMP [cytosol] | several | - | - | -
3UMPt6: 3  UMP transport in via proton symport | 3'-UMP [extracellular space] + H+ [extracellular space] ⇌ H+ [cytosol] + 3'-UMP [cytosol] | several | - | - | -
ABTt_1: L arabinitol transport via passive diffusion | L Arabinitol [extracellular space] ⇌ L Arabinitol [cytosol] | several | - | - | -
ADNt2: Adenosine transport in via proton symport | Adenosine [extracellular space] + H+ [extracellular space] → Adenosine [cytosol] + H+ [cytosol] | several | - | EDO09272_1 | -
ARBt2r: L-arabinose transport via proton symport | L-Arabinose [extracellular space] + H+ [extracellular space] ⇌ L-Arabinose [cytosol] + H+ [cytosol] | several | - | EDO12199_1 or EDO12651_1 | -
ASNt2r: L asparagine reversible transport via proton symport | L-Asparagine [extracellular space] + H+ [extracellular space] ⇌ L-Asparagine [cytosol] + H+ [cytosol] | several | - | EDO13319_1 | -
ASPt2r: L aspartate reversible transport via proton symport | L-Aspartate [extracellular space] + H+ [extracellular space] ⇌ L-Aspartate [cytosol] + H+ [cytosol] | several | - | EDO13319_1 | -
CA2abc1: Calcium efflux  via ABC system | ATP [cytosol] + Calcium [cytosol] + H2O [cytosol] → ADP [cytosol] + H+ [cytosol] + Phosphate [cytosol] + Calcium [extracellular space] | several | 3.6.3, 3.6.3.8 | EDO12812_1 | -
CD2abc1: Cadmium transport out via ABC system | ATP [cytosol] + Cadmium [cytosol] + H2O [cytosol] → ADP [cytosol] + H+ [cytosol] + Phosphate [cytosol] + Cadmium [extracellular space] | several | 3.6.3.46 | EDO12787_1 | -
CD2t4: Cadminum transport out via antiport | Cadmium [cytosol] + H+ [extracellular space] + Potassium [extracellular space] → H+ [cytosol] + Potassium [cytosol] + Cadmium [extracellular space] | several | - | EDO10372_1 | -
CHOLSabc_1: Choline sulfate transport in via ABC system | ATP [cytosol] + H2O [cytosol] + Choline sulfate [extracellular space] → ADP [cytosol] + H+ [cytosol] + Phosphate [cytosol] + Choline sulfate [cytosol] | several | - | - | -
COBALTt5: Cobalt (Co+2) transport via diffusion (extracellular to cytoplasm) | Co2+ [cytosol] ⇌ Co2+ [extracellular space] | several | - | EDO09674_1 | -
Cut1: Copper export via ATPase | ATP [cytosol] + Cu2+ [cytosol] + H2O [cytosol] → ADP [cytosol] + H+ [cytosol] + Phosphate [cytosol] + Cu2+ [extracellular space] | several | 3.6.3.4 | EDO10599_1 | -
CYSGLYt2ir: Cys Gly transport in via symport | Cys-Gly [extracellular space] + H+ [extracellular space] → Cys-Gly [cytosol] + H+ [cytosol] | several | - | - | -
CYTDt2: Cytidine transport in via proton symport | Cytidine [extracellular space] + H+ [extracellular space] → Cytidine [cytosol] + H+ [cytosol] | several | - | EDO09272_1 | -
DALAt2r: D-alanine transport via proton symport | D-Alanine [extracellular space] + H+ [extracellular space] ⇌ D-Alanine [cytosol] + H+ [cytosol] | several | - | EDO09423_1 | -
DDCAt2pp: Dodecanoate transport via proton symport | Dodecanoate (n-C12:0) [periplasm] + H+ [periplasm] → Dodecanoate (n-C12:0) [cytosol] + H+ [cytosol] | several | - | - | -
FE2abc: Iron (II) transport via ABC system | ATP [cytosol] + H2O [cytosol] + Fe2+ [extracellular space] → ADP [cytosol] + Fe2+ [cytosol] + H+ [cytosol] + Phosphate [cytosol] | several | - | EDO09955_1 | -
FEDCabc: Iron  III  dicitrate transport via ABC system | ATP [cytosol] + H2O [cytosol] + 2 Citrate [extracellular space] + Fe3+ [extracellular space] → ADP [cytosol] + 2 Citrate [cytosol] + Fe3+ [cytosol] + H+ [cytosol] + Phosphate [cytosol] | several | - | EDO13480_1 | -
FRUt3: D-fructose transport in via proton symport (periplasm) | D-Fructose [periplasm] + H+ [periplasm] → D-Fructose [cytosol] + H+ [cytosol] | several | - | EDO12675_1 | -
GALt2: D galactose transport in via proton symport | D-Galactose [extracellular space] + H+ [extracellular space] → D-Galactose [cytosol] + H+ [cytosol] | several | - | EDO10765_1 or EDO12651_1 | -
GALURt2r: D-galacturonate transport via proton symport, reversible | D-Galacturonate [extracellular space] + H+ [extracellular space] ⇌ D-Galacturonate [cytosol] + H+ [cytosol] | several | - | EDO09038_1 | -
GLCNt2r: D-gluconate transport via proton symport, reversible | D-Gluconate [extracellular space] + H+ [extracellular space] ⇌ D-Gluconate [cytosol] + H+ [cytosol] | several | - | EDO12151_1 | -
GLCURt2r: D-glucuronate transport via proton symport, reversible | D-Glucuronate [extracellular space] + H+ [extracellular space] ⇌ D-Glucuronate [cytosol] + H+ [cytosol] | several | - | EDO09038_1 | -
GLUCAN2abc: Glucan transport via ATP transporter | ATP [cytosol] + H2O [cytosol] + Beta-1,3/1,4-glucan (Barley, n=6, Glc beta1->3,4 Glc) [extracellular space] → ADP [cytosol] + H+ [cytosol] + Phosphate [cytosol] + Beta-1,3/1,4-glucan (Barley, n=6, Glc beta1->3,4 Glc) [cytosol] | several | - | - | -
GLUCANabc: Glucan transport via ATP transporter | ATP [cytosol] + H2O [cytosol] + Beta-1,3/1,4-glucan (Barley, n=4, Glc beta1->3,4 Glc) [extracellular space] → ADP [cytosol] + H+ [cytosol] + Phosphate [cytosol] + Beta-1,3/1,4-glucan (Barley, n=4, Glc beta1->3,4 Glc) [cytosol] | several | - | - | -
GLUt2r: L glutamate transport via proton symport  reversible | L-Glutamate [extracellular space] + H+ [extracellular space] ⇌ L-Glutamate [cytosol] + H+ [cytosol] | several | - | EDO13748_1 | -
GLY3Pt2: Glycerol 3 phosphate transport in via proton symport | Glycerol 3-phosphate [extracellular space] + H+ [extracellular space] → Glycerol 3-phosphate [cytosol] + H+ [cytosol] | several | - | EDO13002_1 | -
GLYBabc: Glycine betaine transport via ABC system | ATP [cytosol] + H2O [cytosol] + Glycine betaine [extracellular space] → ADP [cytosol] + Glycine betaine [cytosol] + H+ [cytosol] + Phosphate [cytosol] | several | - | EDO10110_1 and EDO10111_1 and EDO10112_1 | -
GLYBt2r: Glycine betaine transport via proton symport, reversible | Glycine betaine [extracellular space] + H+ [extracellular space] ⇌ Glycine betaine [cytosol] + H+ [cytosol] | several | - | - | -
GLYC3Pt6: Glycerol-3-phosphate : phosphate antiporter | Phosphate [cytosol] + Glycerol 3-phosphate [extracellular space] → Glycerol 3-phosphate [cytosol] + Phosphate [extracellular space] | several | - | EDO13002_1 | -
HDCAt2pp: Hexadecanoate transport via proton symport | H+ [periplasm] + Hexadecanoate (n-C16:0) [periplasm] → H+ [cytosol] + Hexadecanoate (n-C16:0) [cytosol] | several | - | EDO13309_1 | -
HEMEti: Heme transport via ABC system | ATP [cytosol] + H2O [cytosol] + Protoheme [extracellular space] → ADP [cytosol] + H+ [cytosol] + Protoheme [cytosol] + Phosphate [cytosol] | several | 3.6.3.41 | - | -
HISabc: L-histidine transport via ABC system | ATP [cytosol] + H2O [cytosol] + L-Histidine [extracellular space] → ADP [cytosol] + H+ [cytosol] + L-Histidine [cytosol] + Phosphate [cytosol] | several | 3.6.3.21 | - | -
ID3ACALDt: Indoleacetaldehyde transport  extracellular | Indole 3 acetaldehyde [cytosol] ⇌ Indole 3 acetaldehyde [extracellular space] | several | - | - | -
INSt2: Inosine transport in via proton symport | H+ [extracellular space] + Inosine [extracellular space] → H+ [cytosol] + Inosine [cytosol] | several | - | EDO09272_1 | -
INSTt2: Inositol transport in via proton symport | H+ [extracellular space] + Myo-Inositol [extracellular space] ⇌ H+ [cytosol] + Myo-Inositol [cytosol] | several | - | - | -
Kabc: Potassium ABC transporter | ATP [cytosol] + H2O [cytosol] + Potassium [extracellular space] → ADP [cytosol] + H+ [cytosol] + Potassium [cytosol] + Phosphate [cytosol] | several | 3.6.3.12 | EDO11077_1 and EDO11078_1 and EDO11079_1 | -
Kt1: Potassium transport via uniport (facilitated diffusion) | Potassium [extracellular space] → Potassium [cytosol] | several | - | EDO09430_1 | -
LMN2abc: Laminoribiose transport via ABC-transporter | ATP [cytosol] + H2O [cytosol] + Laminaribiose [extracellular space] → ADP [cytosol] + H+ [cytosol] + Phosphate [cytosol] + Laminaribiose [cytosol] | several | - | - | -
MALt10: Malate HNa lactate antiporter | L-Lactate [cytosol] + Sodium [cytosol] + 2 H+ [extracellular space] + L-Malate [extracellular space] → 2 H+ [cytosol] + L-Malate [cytosol] + L-Lactate [extracellular space] + Sodium [extracellular space] | several | - | EDO13039_1 | -
MALt2r: L malate reversible transport via proton symport | H+ [extracellular space] + L-Malate [extracellular space] ⇌ H+ [cytosol] + L-Malate [cytosol] | several | - | EDO13319_1 | -
MALtpp: Malate transport via diffusion (periplasm to cytosol) | H+ [periplasm] + L-Malate [periplasm] ⇌ H+ [cytosol] + L-Malate [cytosol] | several | - | - | -
MALTHXabc: Maltohexaose transport via ABC system | ATP [cytosol] + H2O [cytosol] + Maltohexaose [extracellular space] → ADP [cytosol] + H+ [cytosol] + Maltohexaose [cytosol] + Phosphate [cytosol] | several | - | - | -
MALTTRabc: Maltotriose transport via ABC system | ATP [cytosol] + H2O [cytosol] + Maltotriose [extracellular space] → ADP [cytosol] + H+ [cytosol] + Maltotriose [cytosol] + Phosphate [cytosol] | several | 3.6.3 | - | -
MANTTRabc: Mannotetraose transport via ABC transporter | ATP [cytosol] + H2O [cytosol] + Mannotetraose [extracellular space] → ADP [cytosol] + H+ [cytosol] + Phosphate [cytosol] + Mannotetraose [cytosol] | several | - | - | -
MG2abc: Magnesium transport via ABC system | ATP [cytosol] + H2O [cytosol] + Magnesium [extracellular space] → ADP [cytosol] + H+ [cytosol] + Magnesium [cytosol] + Phosphate [cytosol] | several | 3.6.3.2 | EDO12391_1 | -
MGt5: Magnesium transport in/out via permease (no H+) | Magnesium [extracellular space] → Magnesium [cytosol] | several | - | EDO08973_1 or EDO09674_1 | -
MNabc: Manganese transport via ABC system | ATP [cytosol] + H2O [cytosol] + Mn2+ [extracellular space] → ADP [cytosol] + H+ [cytosol] + Mn2+ [cytosol] + Phosphate [cytosol] | several | 3.6.3.35 | EDO11244_1 and EDO12839_1 and EDO12840_1 | -
MNt2: Manganese transport in via proton symport | H+ [extracellular space] + Mn2+ [extracellular space] → H+ [cytosol] + Mn2+ [cytosol] | several | - | EDO11757_1 | -
NIabc: Nickel transport via ABC system | ATP [cytosol] + H2O [cytosol] + Nickel [extracellular space] → ADP [cytosol] + H+ [cytosol] + Nickel [cytosol] + Phosphate [cytosol] | several | 3.6.3.24 | - | -
OAO5t3pp: O-antigen unit (O5) translocase | H+ [periplasm] + Undecaprenyl diphosphate galactose-rhamnose-mannose-abequose-acetyl [cytosol] → H+ [cytosol] + Undecaprenyl diphosphate galactose-rhamnose-mannose-abequose-acetyl [periplasm] | several | - | - | -
OAO5t3ex: O-antigen unit (O5) translocase | Undecaprenyl diphosphate galactose-rhamnose-mannose-abequose-acetyl [periplasm] → Undecaprenyl diphosphate galactose-rhamnose-mannose-abequose-acetyl [extracellular space] | several | - | - | -
PEPt6: Phosphoenolpyruvate transport in via proton symport | H+ [extracellular space] + Phosphoenolpyruvate [extracellular space] ⇌ H+ [cytosol] + Phosphoenolpyruvate [cytosol] | several | - | - | -
ACGApts: N-Acetyl-D-glucosamine transport via PEP:Pyr PTS | Phosphoenolpyruvate [cytosol] + N-Acetyl-D-glucosamine [extracellular space] → N-Acetyl-D-glucosamine 6-phosphate [cytosol] + Pyruvate [cytosol] | several | - | - | -
GALTpts: Galactitol transport via PEP:Pyr PTS | Phosphoenolpyruvate [cytosol] + Galactitol [extracellular space] → Galactitol 1-phosphate [cytosol] + Pyruvate [cytosol] | several | - | - | -
GAMpts: D-glucosamine transport via PEP:Pyr PTS | Phosphoenolpyruvate [cytosol] + D-Glucosamine [extracellular space] → D-Glucosamine 6-phosphate [cytosol] + Pyruvate [cytosol] | several | - | - | -
MANpts: D-mannose transport via PEP:Pyr PTS | Phosphoenolpyruvate [cytosol] + D-Mannose [extracellular space] → D-Mannose 6-phosphate [cytosol] + Pyruvate [cytosol] | several | - | - | -
PIabc: Phosphate transport via ABC system | ATP [cytosol] + H2O [cytosol] + Phosphate [extracellular space] → ADP [cytosol] + H+ [cytosol] + 2 Phosphate [cytosol] | several | 3.6.3.27 | EDO13711_1 or (EDO13708_1 and EDO13709_1 and EDO13710_1 and EDO13711_1) | -
PIt7: Phosphate transport in/out via three Na+ symporter | 3 Sodium [extracellular space] + Phosphate [extracellular space] → 3 Sodium [cytosol] + Phosphate [cytosol] | several | - | EDO12808_1 | -
PROabc: L-proline transport via ABC system | ATP [cytosol] + H2O [cytosol] + L-Proline [extracellular space] → ADP [cytosol] + H+ [cytosol] + Phosphate [cytosol] + L-Proline [cytosol] | several | - | EDO10110_1 and EDO10111_1 and EDO10112_1 | -
RAFFINt2: Raffinose transport in via proton symport | H+ [extracellular space] + Raffinose [extracellular space] → H+ [cytosol] + Raffinose [cytosol] | several | - | - | -
RNF: Ferredoxin:NAD oxidoreductase ( 2 protons traslocation) | 3 H+ [cytosol] + NAD+ [cytosol] + Ferredoxin (reduced form 4:2) [cytosol] → NADH [cytosol] + 2 H+ [extracellular space] + Ferredoxin (oxidized form 4:2) [cytosol] | several | - | EDO11742_1 and EDO11743_1 and EDO11744_1 and EDO11745_1 and EDO11746_1 and EDO11747_1 | -
SO4t2: Sulfate transport in via proton symport | H+ [extracellular space] + Sulfate [extracellular space] → H+ [cytosol] + Sulfate [cytosol] | several | - | EDO11666_1 | -
SPMDabc: Spermidine transport via ABC system | ATP [cytosol] + H2O [cytosol] + Spermidine [extracellular space] → ADP [cytosol] + H+ [cytosol] + Phosphate [cytosol] + Spermidine [cytosol] | several | 3.6.3.31 | EDO14225_1 and EDO14226_1 and EDO14227_1 and EDO14228_1 | -
St: Sulfur diffusion | Sulfur [extracellular space] ⇌ Sulfur [cytosol] | several | - | none (spontaneous) | -
THMDt2: Thymidine transport in via proton symport | H+ [extracellular space] + Thymidine [extracellular space] → H+ [cytosol] + Thymidine [cytosol] | several | - | EDO09272_1 | -
TTDCAt2pp: Tetradecanoate transport via proton symport | H+ [periplasm] + Tetradecanoate (n-C14:0) [periplasm] → H+ [cytosol] + Tetradecanoate (n-C14:0) [cytosol] | several | - | - | -
URAt2: Uracil transport in via proton symport | H+ [extracellular space] + Uracil [extracellular space] → H+ [cytosol] + Uracil [cytosol] | several | - | EDO11889_1 | -
VALt2r: L valine reversible transport via proton symport | H+ [extracellular space] + L-Valine [extracellular space] ⇌ H+ [cytosol] + L-Valine [cytosol] | several | - | - | -
XANt2: Xanthine transport in via proton symport | H+ [extracellular space] + Xanthine [extracellular space] → H+ [cytosol] + Xanthine [cytosol] | several | - | EDO09419_1 | -
XYL3abc: Xylotriose ABC transport | ATP [cytosol] + H2O [cytosol] + Xylotriose [extracellular space] → ADP [cytosol] + H+ [cytosol] + Phosphate [cytosol] + Xylotriose [cytosol] | several | - | - | -
XYLANabc: Oligo-xylan ABC transport | ATP [cytosol] + H2O [cytosol] + Xylan (4 backbone units, 1 glcur side chain) [extracellular space] → ADP [cytosol] + H+ [cytosol] + Phosphate [cytosol] + Xylan (4 backbone units, 1 glcur side chain) [cytosol] | several | - | - | -
XYLBabc: Xylobiose ABC transport | ATP [cytosol] + H2O [cytosol] + Xylobiose [extracellular space] → ADP [cytosol] + H+ [cytosol] + Phosphate [cytosol] + Xylobiose [cytosol] | several | - | - | -
XYLt2: D-xylose transport in via proton symport | H+ [extracellular space] + D-Xylose [extracellular space] → H+ [cytosol] + D-Xylose [cytosol] | several | - | EDO12034_1 or EDO12651_1 | -
ZN2t4: Zinc transport out via antiport | Zinc [cytosol] + H+ [extracellular space] + Potassium [extracellular space] → H+ [cytosol] + Potassium [cytosol] + Zinc [extracellular space] | several | - | EDO10372_1 | -
ZNabc: Zinc transport via ABC system | ATP [cytosol] + H2O [cytosol] + Zinc [extracellular space] → ADP [cytosol] + H+ [cytosol] + Phosphate [cytosol] + Zinc [cytosol] | several | 3.6.3.5 | EDO11244_1 and EDO12839_1 and EDO12840_1 | -